A KEGG organism pathway
Organism: Helicobacter pylori OK113 (Prokaryotes > Bacteria > Campylobacterota > Helicobacter)
The steps and any description are KEGG's general ones. This genome's genes are matched to them by orthology.

Reactions:
Malonyl-CoA + Acyl-carrier protein => Malonyl-[acyl-carrier protein]. Malonyl-CoA + Acyl-carrier protein <=> CoA + Malonyl-[acyl-carrier protein] (R01626, EC 2.3.1.39). Catalysed by [acyl-carrier-protein] S-malonyltransferase: fabD (HPOK113_0102).
Apo-[acyl-carrier protein] => Acyl-carrier protein. CoA + Apo-[acyl-carrier protein] <=> Adenosine 3',5'-bisphosphate + Acyl-carrier protein (R01625, EC 2.7.8.7). Catalysed by holo-[acyl-carrier protein] synthase: acpS (HPOK113_0821).

Other genes on the map:
acpP (HPOK113_0576): acyl carrier protein [K02078]

This pathway is Mycolic acid biosynthesis - Helicobacter pylori OK113.
KEGG pathway hpyo00074
Class: Metabolism > Lipid metabolism
